EMBL GEMs Clostridium termitidis CT1112: Fructose and mannose metabolism
Organism: Clostridium termitidis CT1112
4 reactions and 5 genes.
The model file names no subsystems; reactions are grouped by the subsystem or pathway that their identifiers have in BiGG, VMH, KEGG or MetaCyc, so a group may be only a fragment of its pathway.

reaction | equation | compartment | EC | gene rule | PMID
D Fructose 1 phosphate D glyceraldehyde 3 phosphate lyase | D-Fructose 1-phosphate ⇌ Dihydroxyacetone phosphate + D-Glyceraldehyde | cytosol | 4.1.2.13 | WP_004628826.1 or WP_004631174.1 | -
Mannose 1 phosphate guanylyltransferase | GTP + H+ + D-Mannose 1-phosphate → GDP-D-mannose + Diphosphate | cytosol | 2.7.7.13 | WP_004627337.1 | -
L-rhamnose transport via proton symport | H+ [extracellular space] + L-Rhamnose [extracellular space] → H+ [cytosol] + L-Rhamnose [cytosol] | several | - | - | -
D sorbitol dehydrogenase  D fructose producing | Nicotinamide adenine dinucleotide + D-Sorbitol → D-Fructose + H+ + Nicotinamide adenine dinucleotide - reduced | cytosol | 1.1.1.15 | WP_040761981.1 or WP_051066514.1 | -

Genes: WP_004628826.1, WP_004631174.1, WP_004627337.1, WP_040761981.1, WP_051066514.1